[array([], dtype='<U1')] in an organism or community that the file does not name
Subsystem of model_rs (Subasree514/Flux_Simulations), a genome-scale metabolic model of an organism or community that the file does not name. It holds 40 reactions.

1. 2.3.1.23-RXN:Lysophosphatidylcholine acyltransferase
   2-Lysophosphatidylcholines [endoplasmic reticulum] + Acyl_CoAs [plastid] <-> CO-A [plastid] + PHOSPHATIDYL-CHOLINE [endoplasmic reticulum]

2. RXN-9623:
   ATP + CO-A + Palmitate -> AMP + PPi + PALMITYL_COA  (plastid)

3. ACSERLY-RXN:Cysteine synthase, EC 2.5.1.47
   O-Acetyl-L-serine + H2S -> Acetate + L-Cysteine + H+  (plastid)

4. AIRCARBOXY-RXN:Phosphoribosylaminoimidazole carboxylase, EC 4.1.1.21
   5-PHOSPHORIBOSYL-5-AMINOIMIDAZOLE + H2CO3 -> PHOSPHORIBOSYL-CARBOXY-AMINOIMIDAZOLE + H+ + H2O  (plastid)

5. HYPO Alpha-Beta-Oxidation
   2-KETOGLUTARATE + 2 ATP + 7 CO-A + phytenate + NADPH + 7 NAD + 8 OXYGEN-MOLECULE + 8 H2O -> 3 ACETYL-COA + 2 AMP + 2 CARBON-DIOXIDE + 7 HYDROGEN-PEROXIDE + ISOBUTYRYL-COA + 7 NADH + NADP + 2 PPi + 3 PROPIONYL-COA + 7 H+ + Succinate  (peroxisome)

6. CELLULOSE-SYNTHASE-GDP-FORMING-RXN:Cellulose synthase (GDP-forming), EC 2.4.1.29
   GDP-D-GLUCOSE -> CELLULOSE + GDP + H+  (cytoplasm)

7. CELLULOSE-SYNTHASE-UDP-FORMING-RXN:Cellulose synthase (UDP-forming), EC 2.4.1.12
   UDP_GLUCOSE -> CELLULOSE + H+ + UDP  (cytoplasm)

8. DIACYLGLYCEROL-O-ACYLTRANSFERASE-RXN:diacylglycerol acyltransferase, EC 1.97.1.12
   1,2-Diacyl-sn-glycerol + Acyl_CoAs -> CO-A + Triacylglycerols  (plastid)

9. GLYCOGENSYN-RXN:Starch (bacterial glycogen) synthase, EC 2.4.1.21
   ADP-D-GLUCOSE -> ADP + H+ + STARCH  (plastid)

10. MANNOSE-6-PHOSPHATE-6-REDUCTASE-RXN_c
   MANNOSE-6P + NADPH + H+ -> MANNITOL_1P + NADP  (cytoplasm)

11. MANNITOL-1-PHOSPHATASE-RXN_c
   MANNITOL_1P + H2O -> D-Mannitol + Pi  (cytoplasm)

12. OROTATE-REDUCTASE-NADH-RXN
   DI-H-OROTATE + NAD -> NADH + Orotate + H+  (plastid)

13. PGPPHOSPHA-RXN:Phosphatidylglycerophosphate phosphatase, EC 3.1.3.27
   L-1-PHOSPHATIDYL-GLYCEROL-P [plastid] + H+ [cytoplasm] + H2O [plastid] -> L-1-PHOSPHATIDYL-GLYCEROL [plastid] + Pi [plastid]

14. PROTONATP_rev_vc
   ATP [cytoplasm] + H2O [cytoplasm] -> ADP [cytoplasm] + H+ [vacuole] + Pi [cytoplasm]

15. RXN1G-395:Trans-delta-2-arachidoyl ACP reductase [NADH], EC 1.3.1.9
   NADH + H+ + trans-delta2-arachidoyl-ACPs -> Arachidoyl-ACPs + NAD  (plastid)

16. Arachidoyl-ACP desaturase
   Arachidoyl-ACPs + OXYGEN-MOLECULE + 2 H+ + 2 Reduced_ferredoxins -> Eicosenoyl-ACP + 2 Oxidized_ferredoxins + 2 H2O  (plastid)

17. RXN1G-445:3-ketoacyl-[acp] synthase, EC 2.3.1.41
   Arachidoyl-ACPs + MALONYL-COA + H+ -> 3-oxo-behenoyl-ACPs + CARBON-DIOXIDE + CO-A  (plastid)

18. RXN1G-488:Trans-delta-2-behenoyl ACP reductase [NADH], EC 1.3.1.9
   NADH + H+ + trans-delta2-behenoyl-ACPs -> Behenoyl-ACPs + NAD  (plastid)

19. RXN-1381:NIL, EC 2.3.1.15
   GLYCEROL-3P + Fatty_acyl_ACP -> ACP + ACYL-SN-GLYCEROL-3P  (plastid)

20. MALONYL-COA-ACP-TRANSACYL-RXN:[Acyl-carrier protein] S-malonyltransferase, EC 2.3.1.39
   ACP [plastid] + MALONYL-COA [plastid] + H+ [cytoplasm] -> CO-A [plastid] + MALONYL_ACP [plastid]

21. 2.3.1.180-RXN:Beta-ketoacyl-acyl-carrier-protein synthase III
   ACETYL-COA + MALONYL_ACP -> Acetoacetyl_ACPs + CARBON-DIOXIDE + CO-A  (plastid)

22. RXN-9516:3-oxoacyl-[acyl-carrier protein] synthase, EC 2.3.1.41
   Butanoyl_ACPs + MALONYL_ACP -> 3 oxo hexanoyl ACPs + ACP + CARBON-DIOXIDE  (plastid)

23. RXN-9523:3-oxoacyl-[acyl-carrier protein] synthase, EC 2.3.1.41
   Hexanoyl_ACPs + MALONYL_ACP -> 3 Oxo octanoyl ACPs + ACP + CARBON-DIOXIDE  (plastid)

24. RXN-9527:3-oxoacyl-[acyl-carrier protein] synthase, EC 2.3.1.41
   MALONYL_ACP + Octanoyl_ACPs -> 3 oxo decanoyl ACPs + ACP + CARBON-DIOXIDE  (plastid)

25. RXN-9531:3-oxoacyl-[acyl-carrier protein] synthase, EC 2.3.1.41
   Decanoyl_ACPs + MALONYL_ACP -> 3 oxo dodecanoyl ACPs + ACP + CARBON-DIOXIDE  (plastid)

26. RXN-9535:3-oxoacyl-[acyl-carrier protein] synthase, EC 2.3.1.41
   Dodecanoyl_ACPs + MALONYL_ACP -> 3 oxo myristoyl ACPs + ACP + CARBON-DIOXIDE  (plastid)

27. RXN-9539:3-oxoacyl-[acyl-carrier protein] synthase, EC 2.3.1.41
   MALONYL_ACP + Myristoyl_ACPs -> 3 oxo palmitoyl ACPs + ACP + CARBON-DIOXIDE  (plastid)

28. 1-ACYLGLYCEROL-3-P-ACYLTRANSFER-RXN:1-acylglycerol-3-phosphate O-acyltransferase, EC 2.3.1.51
   ACYL-SN-GLYCEROL-3P + Fatty_acyl_ACP -> ACP + L-PHOSPHATIDATE  (plastid)

29. RXN-3422, EC 2.1.1.68
   5-HYDROXY-FERULIC-ACID + S-ADENOSYLMETHIONINE -> ADENOSYL-HOMO-CYS + H+ + SINAPATE  (cytoplasm)

30. RXN-7678:NIL, EC 1.1.1.294
   CHLOROPHYLL-B + NADPH -> 7-hydroxychlorophyll a + NADP  (plastid)

31. RXN-7678:NIL, EC 1.1.1.294
   CHLOROPHYLL-B + NADH -> 7-hydroxychlorophyll a + NAD  (plastid)

32. RXN-9104:NIL, EC 2.4.2.24
   UDP-D-XYLOSE -> H+ + UDP + XYLAN  (cytoplasm)

33. RXN-9635:Octadec-2-enoyl-ACP reductase [NADH], EC 1.3.1.9
   NADH + Octadec-2-enoyl-ACPs + H+ -> NAD + Stearoyl-ACPs  (plastid)

34. RXN1G-368:3-ketoacyl-[acp] synthase, EC 2.3.1.41
   MALONYL-COA + H+ + Stearoyl-ACPs -> 3-oxo-arachidoyl-ACPs + CARBON-DIOXIDE + CO-A  (plastid)

35. RXN-7903:stearoyl-ACP desaturase
   OXYGEN-MOLECULE + 2 H+ + 2 Reduced_ferredoxins + Stearoyl-ACPs -> Oleoyl-ACPs + 2 Oxidized_ferredoxins + 2 H2O  (plastid)

36. Oleoyl-ACP desaturase
   OXYGEN-MOLECULE + Oleoyl-ACPs + 2 H+ + 2 Reduced_ferredoxins -> Octadecadienoyl-ACP + 2 Oxidized_ferredoxins + 2 H2O  (plastid)

37. Octadecadienoyl-ACP desaturase
   OXYGEN-MOLECULE + Octadecadienoyl-ACP + 2 H+ + 2 Reduced_ferredoxins -> Octadecatrienoyl-ACP + 2 Oxidized_ferredoxins + 2 H2O  (plastid)

38. palmitoyl-ACP desaturase
   OXYGEN-MOLECULE + 2 H+ + Palmitoyl_ACPs + 2 Reduced_ferredoxins -> 2 Oxidized_ferredoxins + Palmitoleoyl-ACP + 2 H2O  (plastid)

39. palmitoleoyl-ACP desaturase
   OXYGEN-MOLECULE + 2 H+ + Palmitoleoyl-ACP + 2 Reduced_ferredoxins -> 2 Oxidized_ferredoxins + 2 H2O + hexadecadienoate ACP  (plastid)

40. hexadecadienoate ACP desaturase
   OXYGEN-MOLECULE + 2 H+ + 2 Reduced_ferredoxins + hexadecadienoate ACP -> 2 Oxidized_ferredoxins + 2 H2O + hexadecatrienoate ACP  (plastid)